# Metabolic pathways - Seriola dumerili (greater amberjack) (part 1 of 14)
KEGG pathway sdu01100
Organism: Seriola dumerili (greater amberjack) (Eukaryotes > Animals > Fishes > other Teleostei)
Genes are placed on KEGG's reference pathway by orthology. The organism may not use every step.
Class: Pathway map

## Fatty acid biosynthesis, elongation (module M00083, complete in this genome)
Step 1: Acetyl-[acyl-carrier protein] + Malonyl-[acyl-carrier protein] <=> Acetoacetyl-[acp]. Acetyl-[acyl-carrier protein] + Malonyl-[acyl-carrier protein] <=> Acetoacetyl-[acp] + CO2 + Acyl-carrier protein (R04355, EC 2.3.1.179, 2.3.1.85). Catalysed by fatty acid synthase, animal type: fasn (111237039); 3-oxoacyl-[acyl-carrier-protein] synthase II: oxsm (111230543).
Step 2: Acetoacetyl-[acp] <=> (3R)-3-Hydroxybutanoyl-[acyl-carrier protein]. (3R)-3-Hydroxybutanoyl-[acyl-carrier protein] + NADP+ <=> Acetoacetyl-[acp] + NADPH + H+ (R04533, EC 2.3.1.85, 1.1.1.-). Catalysed by fatty acid synthase, animal type: fasn; carbonyl reductase 4 / 3-oxoacyl-[acyl-carrier protein] reductase beta subunit: cbr4 (111226332).
Step 3: (3R)-3-Hydroxybutanoyl-[acyl-carrier protein] <=> But-2-enoyl-[acyl-carrier protein]. (3R)-3-Hydroxybutanoyl-[acyl-carrier protein] <=> But-2-enoyl-[acyl-carrier protein] + H2O (R04428, EC 2.3.1.85, 4.2.1.-). Catalysed by fatty acid synthase, animal type: fasn; 3-hydroxyacyl-thioester dehydratase, animal type: rpp14 (111219474).
Step 4: But-2-enoyl-[acyl-carrier protein] <=> Butyryl-[acp]. Butyryl-[acp] + NADP+ <=> But-2-enoyl-[acyl-carrier protein] + NADPH + H+ (R04430, EC 2.3.1.85, 1.3.1.-). Catalysed by fatty acid synthase, animal type: fasn; mitochondrial enoyl-[acyl-carrier protein] reductase / trans-2-enoyl-CoA reductase: mecr (111235799).
Step 5: Butyryl-[acp] + Malonyl-[acyl-carrier protein] <=> 3-Oxohexanoyl-[acp]. Butyryl-[acp] + Malonyl-[acyl-carrier protein] <=> 3-Oxohexanoyl-[acp] + CO2 + Acyl-carrier protein (R04952, EC 2.3.1.179, 2.3.1.85). Catalysed by fatty acid synthase, animal type: fasn; 3-oxoacyl-[acyl-carrier-protein] synthase II: oxsm.
Step 6: 3-Oxohexanoyl-[acp] <=> (3R)-3-Hydroxyhexanoyl-[acyl-carrier protein]. (3R)-3-Hydroxyhexanoyl-[acyl-carrier protein] + NADP+ <=> 3-Oxohexanoyl-[acp] + NADPH + H+ (R04953, EC 2.3.1.85, 1.1.1.-). Catalysed by fatty acid synthase, animal type: fasn; carbonyl reductase 4 / 3-oxoacyl-[acyl-carrier protein] reductase beta subunit: cbr4.
Step 7: (3R)-3-Hydroxyhexanoyl-[acyl-carrier protein] <=> trans-Hex-2-enoyl-[acp]. (3R)-3-Hydroxyhexanoyl-[acyl-carrier protein] <=> trans-Hex-2-enoyl-[acp] + H2O (R04954, EC 2.3.1.85, 4.2.1.-). Catalysed by fatty acid synthase, animal type: fasn; 3-hydroxyacyl-thioester dehydratase, animal type: rpp14.
Step 8: trans-Hex-2-enoyl-[acp] <=> Hexanoyl-[acp]. Hexanoyl-[acp] + NADP+ <=> trans-Hex-2-enoyl-[acp] + NADPH + H+ (R04956, EC 2.3.1.85, 1.3.1.-). Catalysed by fatty acid synthase, animal type: fasn; mitochondrial enoyl-[acyl-carrier protein] reductase / trans-2-enoyl-CoA reductase: mecr.
Step 9: Hexanoyl-[acp] + Malonyl-[acyl-carrier protein] <=> 3-Oxooctanoyl-[acp]. Hexanoyl-[acp] + Malonyl-[acyl-carrier protein] <=> 3-Oxooctanoyl-[acp] + CO2 + Acyl-carrier protein (R04957, EC 2.3.1.179, 2.3.1.85). Catalysed by fatty acid synthase, animal type: fasn; 3-oxoacyl-[acyl-carrier-protein] synthase II: oxsm.
Step 10: 3-Oxooctanoyl-[acp] <=> (3R)-3-Hydroxyoctanoyl-[acyl-carrier protein]. (3R)-3-Hydroxyoctanoyl-[acyl-carrier protein] + NADP+ <=> 3-Oxooctanoyl-[acp] + NADPH + H+ (R04536, EC 2.3.1.85, 1.1.1.-). Catalysed by fatty acid synthase, animal type: fasn; carbonyl reductase 4 / 3-oxoacyl-[acyl-carrier protein] reductase beta subunit: cbr4.
Step 11: (3R)-3-Hydroxyoctanoyl-[acyl-carrier protein] <=> trans-Oct-2-enoyl-[acp]. (3R)-3-Hydroxyoctanoyl-[acyl-carrier protein] <=> trans-Oct-2-enoyl-[acp] + H2O (R04537, EC 2.3.1.85, 4.2.1.-). Catalysed by fatty acid synthase, animal type: fasn; 3-hydroxyacyl-thioester dehydratase, animal type: rpp14.
Step 12: trans-Oct-2-enoyl-[acp] <=> Octanoyl-[acp]. Octanoyl-[acp] + NADP+ <=> trans-Oct-2-enoyl-[acp] + NADPH + H+ (R04959, EC 2.3.1.85, 1.3.1.-). Catalysed by fatty acid synthase, animal type: fasn; mitochondrial enoyl-[acyl-carrier protein] reductase / trans-2-enoyl-CoA reductase: mecr.
Step 13: Octanoyl-[acp] + Malonyl-[acyl-carrier protein] <=> 3-Oxodecanoyl-[acp]. Octanoyl-[acp] + Malonyl-[acyl-carrier protein] <=> 3-Oxodecanoyl-[acp] + CO2 + Acyl-carrier protein (R04960, EC 2.3.1.179, 2.3.1.85). Catalysed by fatty acid synthase, animal type: fasn; 3-oxoacyl-[acyl-carrier-protein] synthase II: oxsm.
Step 14: 3-Oxodecanoyl-[acp] <=> (3R)-3-Hydroxydecanoyl-[acyl-carrier protein]. (3R)-3-Hydroxydecanoyl-[acyl-carrier protein] + NADP+ <=> 3-Oxodecanoyl-[acp] + NADPH (R04534, EC 2.3.1.85, 1.1.1.-). Catalysed by fatty acid synthase, animal type: fasn; carbonyl reductase 4 / 3-oxoacyl-[acyl-carrier protein] reductase beta subunit: cbr4.
Step 15: (3R)-3-Hydroxydecanoyl-[acyl-carrier protein] <=> trans-Dec-2-enoyl-[acp]. (3R)-3-Hydroxydecanoyl-[acyl-carrier protein] <=> trans-Dec-2-enoyl-[acp] + H2O (R04535, EC 2.3.1.85, 4.2.1.-). Catalysed by fatty acid synthase, animal type: fasn; 3-hydroxyacyl-thioester dehydratase, animal type: rpp14.
Step 16: trans-Dec-2-enoyl-[acp] <=> Decanoyl-[acp]. Decanoyl-[acp] + NADP+ <=> trans-Dec-2-enoyl-[acp] + NADPH + H+ (R04962, EC 2.3.1.85, 1.3.1.-). Catalysed by fatty acid synthase, animal type: fasn; mitochondrial enoyl-[acyl-carrier protein] reductase / trans-2-enoyl-CoA reductase: mecr.
Step 17: Decanoyl-[acp] + Malonyl-[acyl-carrier protein] <=> 3-Oxododecanoyl-[acp]. Decanoyl-[acp] + Malonyl-[acyl-carrier protein] <=> 3-Oxododecanoyl-[acp] + CO2 + Acyl-carrier protein (R04963, EC 2.3.1.179, 2.3.1.85). Catalysed by fatty acid synthase, animal type: fasn; 3-oxoacyl-[acyl-carrier-protein] synthase II: oxsm.
Step 18: 3-Oxododecanoyl-[acp] <=> (3R)-3-Hydroxydodecanoyl-[acyl-carrier protein]. (3R)-3-Hydroxydodecanoyl-[acyl-carrier protein] + NADP+ <=> 3-Oxododecanoyl-[acp] + NADPH + H+ (R04964, EC 2.3.1.85, 1.1.1.-). Catalysed by fatty acid synthase, animal type: fasn; carbonyl reductase 4 / 3-oxoacyl-[acyl-carrier protein] reductase beta subunit: cbr4.
Step 19: (3R)-3-Hydroxydodecanoyl-[acyl-carrier protein] <=> trans-Dodec-2-enoyl-[acp]. (3R)-3-Hydroxydodecanoyl-[acyl-carrier protein] <=> trans-Dodec-2-enoyl-[acp] + H2O (R04965, EC 2.3.1.85, 4.2.1.-). Catalysed by fatty acid synthase, animal type: fasn; 3-hydroxyacyl-thioester dehydratase, animal type: rpp14.
Step 20: trans-Dodec-2-enoyl-[acp] <=> Dodecanoyl-[acyl-carrier protein]. Dodecanoyl-[acyl-carrier protein] + NADP+ <=> trans-Dodec-2-enoyl-[acp] + NADPH + H+ (R04725, EC 2.3.1.85, 1.3.1.-). Catalysed by fatty acid synthase, animal type: fasn; mitochondrial enoyl-[acyl-carrier protein] reductase / trans-2-enoyl-CoA reductase: mecr.
Step 21: Dodecanoyl-[acyl-carrier protein] + Malonyl-[acyl-carrier protein] <=> 3-Oxotetradecanoyl-[acp]. Dodecanoyl-[acyl-carrier protein] + Malonyl-[acyl-carrier protein] <=> 3-Oxotetradecanoyl-[acp] + CO2 + Acyl-carrier protein (R04726, EC 2.3.1.179, 2.3.1.85). Catalysed by fatty acid synthase, animal type: fasn; 3-oxoacyl-[acyl-carrier-protein] synthase II: oxsm.
Step 22: 3-Oxotetradecanoyl-[acp] <=> (3R)-3-Hydroxytetradecanoyl-[acyl-carrier protein]. (3R)-3-Hydroxytetradecanoyl-[acyl-carrier protein] + NADP+ <=> 3-Oxotetradecanoyl-[acp] + NADPH + H+ (R04566, EC 2.3.1.85, 1.1.1.-). Catalysed by fatty acid synthase, animal type: fasn; carbonyl reductase 4 / 3-oxoacyl-[acyl-carrier protein] reductase beta subunit: cbr4.
Step 23: (3R)-3-Hydroxytetradecanoyl-[acyl-carrier protein] <=> trans-Tetradec-2-enoyl-[acp]. (3R)-3-Hydroxytetradecanoyl-[acyl-carrier protein] <=> trans-Tetradec-2-enoyl-[acp] + H2O (R04568, EC 2.3.1.85, 4.2.1.-). Catalysed by fatty acid synthase, animal type: fasn; 3-hydroxyacyl-thioester dehydratase, animal type: rpp14.
Step 24: trans-Tetradec-2-enoyl-[acp] <=> Tetradecanoyl-[acp]. Tetradecanoyl-[acp] + NADP+ <=> trans-Tetradec-2-enoyl-[acp] + NADPH + H+ (R04967, EC 2.3.1.85, 1.3.1.-). Catalysed by fatty acid synthase, animal type: fasn; mitochondrial enoyl-[acyl-carrier protein] reductase / trans-2-enoyl-CoA reductase: mecr.
Step 25: Tetradecanoyl-[acp] + Malonyl-[acyl-carrier protein] <=> 3-Oxohexadecanoyl-[acp]. Tetradecanoyl-[acp] + Malonyl-[acyl-carrier protein] <=> 3-Oxohexadecanoyl-[acp] + CO2 + Acyl-carrier protein (R04968, EC 2.3.1.179, 2.3.1.85). Catalysed by fatty acid synthase, animal type: fasn; 3-oxoacyl-[acyl-carrier-protein] synthase II: oxsm.
Step 26: 3-Oxohexadecanoyl-[acp] <=> (3R)-3-Hydroxypalmitoyl-[acyl-carrier protein]. (3R)-3-Hydroxypalmitoyl-[acyl-carrier protein] + NADP+ <=> 3-Oxohexadecanoyl-[acp] + NADPH + H+ (R04543, EC 2.3.1.85, 1.1.1.-). Catalysed by fatty acid synthase, animal type: fasn; carbonyl reductase 4 / 3-oxoacyl-[acyl-carrier protein] reductase beta subunit: cbr4.
Step 27: (3R)-3-Hydroxypalmitoyl-[acyl-carrier protein] <=> trans-Hexadec-2-enoyl-[acp]. (3R)-3-Hydroxypalmitoyl-[acyl-carrier protein] <=> trans-Hexadec-2-enoyl-[acp] + H2O (R04544, EC 2.3.1.85, 4.2.1.-). Catalysed by fatty acid synthase, animal type: fasn; 3-hydroxyacyl-thioester dehydratase, animal type: rpp14.
Step 28: trans-Hexadec-2-enoyl-[acp] <=> Hexadecanoyl-[acp]. Hexadecanoyl-[acp] + NADP+ <=> trans-Hexadec-2-enoyl-[acp] + NADPH + H+ (R04970, EC 2.3.1.85, 1.3.1.-). Catalysed by fatty acid synthase, animal type: fasn; mitochondrial enoyl-[acyl-carrier protein] reductase / trans-2-enoyl-CoA reductase: mecr.

## beta-Oxidation (module M00087, complete in this genome)
Step 1: Palmitoyl-CoA <=> trans-Hexadec-2-enoyl-CoA. Palmitoyl-CoA + FAD <=> trans-Hexadec-2-enoyl-CoA + FADH2 (R01279, EC 1.3.3.6, 1.3.8.7, 1.3.8.8, 1.3.8.9). Catalysed by acyl-CoA oxidase: acox3 (111223643), acox1 (111236302); acyl-CoA dehydrogenase: acadm (111231077); long-chain-acyl-CoA dehydrogenase: acadl (111234061); very long chain acyl-CoA dehydrogenase: acadvl (111232992).
Step 2: trans-Hexadec-2-enoyl-CoA <=> (S)-3-Hydroxyhexadecanoyl-CoA. (S)-3-Hydroxyhexadecanoyl-CoA <=> trans-Hexadec-2-enoyl-CoA + H2O (R04738, EC 4.2.1.17). Catalysed by enoyl-CoA hydratase: echs1 (111235312); enoyl-CoA hydratase / 3-hydroxyacyl-CoA dehydrogenase / 3,2-trans-enoyl-CoA isomerase: ehhadh (111218377); enoyl-CoA hydratase / long-chain 3-hydroxyacyl-CoA dehydrogenase: hadhab (111225708).
Step 3: (S)-3-Hydroxyhexadecanoyl-CoA <=> 3-Oxopalmitoyl-CoA. (S)-3-Hydroxyhexadecanoyl-CoA + NAD+ <=> 3-Oxopalmitoyl-CoA + NADH + H+ (R04737, EC 1.1.1.211, 1.1.1.35). Catalysed by 3-hydroxyacyl-CoA dehydrogenase: hadh (111236647); enoyl-CoA hydratase / 3-hydroxyacyl-CoA dehydrogenase / 3,2-trans-enoyl-CoA isomerase: ehhadh; enoyl-CoA hydratase / long-chain 3-hydroxyacyl-CoA dehydrogenase: hadhab.
Step 4: 3-Oxopalmitoyl-CoA <=> Tetradecanoyl-CoA + Acetyl-CoA. Tetradecanoyl-CoA + Acetyl-CoA <=> CoA + 3-Oxopalmitoyl-CoA (R03991, EC 2.3.1.16). Catalysed by acetyl-CoA acyltransferase 2: acaa2 (111236472); acetyl-CoA acyltransferase: hadhb (111240320); acetyl-CoA acyltransferase 1: acaa1 (111232969).
Step 5: Tetradecanoyl-CoA <=> trans-Tetradec-2-enoyl-CoA. Tetradecanoyl-CoA + FAD <=> trans-Tetradec-2-enoyl-CoA + FADH2 (R03990, EC 1.3.3.6, 1.3.8.7, 1.3.8.8, 1.3.8.9). Catalysed by acyl-CoA oxidase: acox3, acox1; acyl-CoA dehydrogenase: acadm; long-chain-acyl-CoA dehydrogenase: acadl; very long chain acyl-CoA dehydrogenase: acadvl.
Step 6: trans-Tetradec-2-enoyl-CoA <=> (S)-3-Hydroxytetradecanoyl-CoA. (S)-3-Hydroxytetradecanoyl-CoA <=> trans-Tetradec-2-enoyl-CoA + H2O (R04740, EC 4.2.1.17). Catalysed by enoyl-CoA hydratase: echs1; enoyl-CoA hydratase / 3-hydroxyacyl-CoA dehydrogenase / 3,2-trans-enoyl-CoA isomerase: ehhadh; enoyl-CoA hydratase / long-chain 3-hydroxyacyl-CoA dehydrogenase: hadhab.
Step 7: (S)-3-Hydroxytetradecanoyl-CoA <=> 3-Oxotetradecanoyl-CoA. (S)-3-Hydroxytetradecanoyl-CoA + NAD+ <=> 3-Oxotetradecanoyl-CoA + NADH (R04739, EC 1.1.1.211, 1.1.1.35). Catalysed by 3-hydroxyacyl-CoA dehydrogenase: hadh; enoyl-CoA hydratase / 3-hydroxyacyl-CoA dehydrogenase / 3,2-trans-enoyl-CoA isomerase: ehhadh; enoyl-CoA hydratase / long-chain 3-hydroxyacyl-CoA dehydrogenase: hadhab.
Step 8: 3-Oxotetradecanoyl-CoA <=> Lauroyl-CoA + Acetyl-CoA. Lauroyl-CoA + Acetyl-CoA <=> CoA + 3-Oxotetradecanoyl-CoA (R03858, EC 2.3.1.16). Catalysed by acetyl-CoA acyltransferase 2: acaa2; acetyl-CoA acyltransferase: hadhb; acetyl-CoA acyltransferase 1: acaa1.
Step 9: Lauroyl-CoA <=> 2-trans-Dodecenoyl-CoA. Lauroyl-CoA + FAD <=> 2-trans-Dodecenoyl-CoA + FADH2 (R03857, EC 1.3.3.6, 1.3.8.7, 1.3.8.8). Catalysed by acyl-CoA oxidase: acox3, acox1; acyl-CoA dehydrogenase: acadm; long-chain-acyl-CoA dehydrogenase: acadl.
Step 10: 2-trans-Dodecenoyl-CoA <=> (S)-3-Hydroxydodecanoyl-CoA. (S)-3-Hydroxydodecanoyl-CoA <=> 2-trans-Dodecenoyl-CoA + H2O (R04170, EC 4.2.1.17). Catalysed by enoyl-CoA hydratase: echs1; enoyl-CoA hydratase / 3-hydroxyacyl-CoA dehydrogenase / 3,2-trans-enoyl-CoA isomerase: ehhadh; enoyl-CoA hydratase / long-chain 3-hydroxyacyl-CoA dehydrogenase: hadhab.
Step 11: (S)-3-Hydroxydodecanoyl-CoA <=> 3-Oxododecanoyl-CoA. (S)-3-Hydroxydodecanoyl-CoA + NAD+ <=> 3-Oxododecanoyl-CoA + NADH + H+ (R04741, EC 1.1.1.211, 1.1.1.35). Catalysed by 3-hydroxyacyl-CoA dehydrogenase: hadh; enoyl-CoA hydratase / 3-hydroxyacyl-CoA dehydrogenase / 3,2-trans-enoyl-CoA isomerase: ehhadh; enoyl-CoA hydratase / long-chain 3-hydroxyacyl-CoA dehydrogenase: hadhab.
Step 12: 3-Oxododecanoyl-CoA <=> Decanoyl-CoA + Acetyl-CoA. Decanoyl-CoA + Acetyl-CoA <=> CoA + 3-Oxododecanoyl-CoA (R04742, EC 2.3.1.16). Catalysed by acetyl-CoA acyltransferase 2: acaa2; acetyl-CoA acyltransferase: hadhb; acetyl-CoA acyltransferase 1: acaa1.
Step 13: Decanoyl-CoA <=> trans-Dec-2-enoyl-CoA. Decanoyl-CoA + FAD <=> trans-Dec-2-enoyl-CoA + FADH2 (R04754, EC 1.3.3.6, 1.3.8.7, 1.3.8.8). Catalysed by acyl-CoA oxidase: acox3, acox1; acyl-CoA dehydrogenase: acadm; long-chain-acyl-CoA dehydrogenase: acadl.
Step 14: trans-Dec-2-enoyl-CoA <=> (S)-Hydroxydecanoyl-CoA. (S)-Hydroxydecanoyl-CoA <=> trans-Dec-2-enoyl-CoA + H2O (R04744, EC 4.2.1.17). Catalysed by enoyl-CoA hydratase: echs1; enoyl-CoA hydratase / 3-hydroxyacyl-CoA dehydrogenase / 3,2-trans-enoyl-CoA isomerase: ehhadh; enoyl-CoA hydratase / long-chain 3-hydroxyacyl-CoA dehydrogenase: hadhab.
Step 15: (S)-Hydroxydecanoyl-CoA <=> 3-Oxodecanoyl-CoA. (S)-Hydroxydecanoyl-CoA + NAD+ <=> 3-Oxodecanoyl-CoA + NADH + H+ (R04743, EC 1.1.1.211, 1.1.1.35). Catalysed by 3-hydroxyacyl-CoA dehydrogenase: hadh; enoyl-CoA hydratase / 3-hydroxyacyl-CoA dehydrogenase / 3,2-trans-enoyl-CoA isomerase: ehhadh; enoyl-CoA hydratase / long-chain 3-hydroxyacyl-CoA dehydrogenase: hadhab.
Step 16: 3-Oxodecanoyl-CoA <=> Octanoyl-CoA + Acetyl-CoA. Octanoyl-CoA + Acetyl-CoA <=> CoA + 3-Oxodecanoyl-CoA (R03778, EC 2.3.1.16). Catalysed by acetyl-CoA acyltransferase 2: acaa2; acetyl-CoA acyltransferase: hadhb; acetyl-CoA acyltransferase 1: acaa1.
Step 17: Octanoyl-CoA <=> trans-Oct-2-enoyl-CoA. Octanoyl-CoA + FAD <=> trans-Oct-2-enoyl-CoA + FADH2 (R03777, EC 1.3.3.6, 1.3.8.7, 1.3.8.8). Catalysed by acyl-CoA oxidase: acox3, acox1; acyl-CoA dehydrogenase: acadm; long-chain-acyl-CoA dehydrogenase: acadl.
Step 18: trans-Oct-2-enoyl-CoA <=> (S)-3-Hydroxyoctanoyl-CoA. (S)-3-Hydroxyoctanoyl-CoA <=> trans-Oct-2-enoyl-CoA + H2O (R04746, EC 4.2.1.17). Catalysed by enoyl-CoA hydratase: echs1; enoyl-CoA hydratase / 3-hydroxyacyl-CoA dehydrogenase / 3,2-trans-enoyl-CoA isomerase: ehhadh; enoyl-CoA hydratase / long-chain 3-hydroxyacyl-CoA dehydrogenase: hadhab.
Step 19: (S)-3-Hydroxyoctanoyl-CoA <=> 3-Oxooctanoyl-CoA. (S)-3-Hydroxyoctanoyl-CoA + NAD+ <=> 3-Oxooctanoyl-CoA + NADH + H+ (R04745, EC 1.1.1.211, 1.1.1.35). Catalysed by 3-hydroxyacyl-CoA dehydrogenase: hadh; enoyl-CoA hydratase / 3-hydroxyacyl-CoA dehydrogenase / 3,2-trans-enoyl-CoA isomerase: ehhadh; enoyl-CoA hydratase / long-chain 3-hydroxyacyl-CoA dehydrogenase: hadhab.
Step 20: 3-Oxooctanoyl-CoA <=> Hexanoyl-CoA + Acetyl-CoA. Hexanoyl-CoA + Acetyl-CoA <=> CoA + 3-Oxooctanoyl-CoA (R04747, EC 2.3.1.16). Catalysed by acetyl-CoA acyltransferase 2: acaa2; acetyl-CoA acyltransferase: hadhb; acetyl-CoA acyltransferase 1: acaa1.
Step 21: Hexanoyl-CoA <=> trans-Hex-2-enoyl-CoA. Hexanoyl-CoA + FAD <=> trans-Hex-2-enoyl-CoA + FADH2 (R04751, EC 1.3.3.6, 1.3.8.1, 1.3.8.5, 1.3.8.7, 1.3.8.8). Catalysed by acyl-CoA oxidase: acox3, acox1; butyryl-CoA dehydrogenase: acads (111224280); acyl-CoA dehydrogenase: acadm; long-chain-acyl-CoA dehydrogenase: acadl; short-chain 2-methylacyl-CoA dehydrogenase: acadsb (111220345).
Step 22: trans-Hex-2-enoyl-CoA <=> (S)-Hydroxyhexanoyl-CoA. (S)-Hydroxyhexanoyl-CoA <=> trans-Hex-2-enoyl-CoA + H2O (R04749, EC 4.2.1.17). Catalysed by enoyl-CoA hydratase: echs1; enoyl-CoA hydratase / 3-hydroxyacyl-CoA dehydrogenase / 3,2-trans-enoyl-CoA isomerase: ehhadh; enoyl-CoA hydratase / long-chain 3-hydroxyacyl-CoA dehydrogenase: hadhab.
Step 23: (S)-Hydroxyhexanoyl-CoA <=> 3-Oxohexanoyl-CoA. (S)-Hydroxyhexanoyl-CoA + NAD+ <=> 3-Oxohexanoyl-CoA + NADH + H+ (R04748, EC 1.1.1.211, 1.1.1.35). Catalysed by 3-hydroxyacyl-CoA dehydrogenase: hadh; enoyl-CoA hydratase / 3-hydroxyacyl-CoA dehydrogenase / 3,2-trans-enoyl-CoA isomerase: ehhadh; enoyl-CoA hydratase / long-chain 3-hydroxyacyl-CoA dehydrogenase: hadhab.
Step 24: 3-Oxohexanoyl-CoA <=> Butanoyl-CoA + Acetyl-CoA. Acetyl-CoA + Butanoyl-CoA <=> CoA + 3-Oxohexanoyl-CoA (R01177, EC 2.3.1.16, 2.3.1.9). Catalysed by acetyl-CoA C-acetyltransferase: acat2 (111216395), acat1 (111222223); acetyl-CoA acyltransferase 2: acaa2; acetyl-CoA acyltransferase: hadhb; acetyl-CoA acyltransferase 1: acaa1.
Step 25: Butanoyl-CoA <=> Crotonoyl-CoA. Butanoyl-CoA + FAD <=> FADH2 + Crotonoyl-CoA (R01175, EC 1.3.3.6, 1.3.8.1, 1.3.8.7). Catalysed by acyl-CoA oxidase: acox3, acox1; butyryl-CoA dehydrogenase: acads; acyl-CoA dehydrogenase: acadm; short-chain 2-methylacyl-CoA dehydrogenase: acadsb.
Step 26: Crotonoyl-CoA <=> (S)-3-Hydroxybutanoyl-CoA. (S)-3-Hydroxybutanoyl-CoA <=> Crotonoyl-CoA + H2O (R03026, EC 4.2.1.17). Catalysed by enoyl-CoA hydratase: echs1; enoyl-CoA hydratase / 3-hydroxyacyl-CoA dehydrogenase / 3,2-trans-enoyl-CoA isomerase: ehhadh; enoyl-CoA hydratase / long-chain 3-hydroxyacyl-CoA dehydrogenase: hadhab.
Step 27: (S)-3-Hydroxybutanoyl-CoA <=> Acetoacetyl-CoA. (S)-3-Hydroxybutanoyl-CoA + NAD+ <=> Acetoacetyl-CoA + NADH + H+ (R01975, EC 1.1.1.35). Catalysed by 3-hydroxyacyl-CoA dehydrogenase: hadh; enoyl-CoA hydratase / 3-hydroxyacyl-CoA dehydrogenase / 3,2-trans-enoyl-CoA isomerase: ehhadh.
Step 28: Acetoacetyl-CoA <=> Acetyl-CoA. 2 Acetyl-CoA <=> CoA + Acetoacetyl-CoA (R00238, EC 2.3.1.16, 2.3.1.9). Catalysed by acetyl-CoA C-acetyltransferase: acat2, acat1; acetyl-CoA acyltransferase 2: acaa2; acetyl-CoA acyltransferase: hadhb; acetyl-CoA acyltransferase 1: acaa1.

## Fatty acid elongation in mitochondria (module M00085, complete in this genome)
Step 1: Acyl-CoA + Acetyl-CoA => 3-Oxoacyl-CoA. Acyl-CoA + Acetyl-CoA <=> CoA + 3-Oxoacyl-CoA (R00391, EC 2.3.1.16). Catalysed by acetyl-CoA acyltransferase 2: acaa2; acetyl-CoA acyltransferase: hadhb.
Step 2: 3-Oxoacyl-CoA => (3S)-3-Hydroxyacyl-CoA. (3S)-3-Hydroxyacyl-CoA + NAD+ <=> 3-Oxoacyl-CoA + NADH + H+ (R01778, EC 1.1.1.211, 1.1.1.35). Catalysed by 3-hydroxyacyl-CoA dehydrogenase: hadh; enoyl-CoA hydratase / long-chain 3-hydroxyacyl-CoA dehydrogenase: hadhab.
Step 3: (3S)-3-Hydroxyacyl-CoA => trans-2,3-Dehydroacyl-CoA. (3S)-3-Hydroxyacyl-CoA <=> trans-2,3-Dehydroacyl-CoA + H2O (R02685, EC 4.2.1.17). Catalysed by enoyl-CoA hydratase: echs1; enoyl-CoA hydratase / long-chain 3-hydroxyacyl-CoA dehydrogenase: hadhab.
Step 4: trans-2,3-Dehydroacyl-CoA => Acyl-CoA. Acyl-CoA + NADP+ <=> trans-2,3-Dehydroacyl-CoA + NADPH + H+ (R07162, EC 1.3.1.38). Catalysed by mitochondrial enoyl-[acyl-carrier protein] reductase / trans-2-enoyl-CoA reductase: mecr.
Step 5: From the substrate of step 1: Butanoyl-CoA + Acetyl-CoA <=> 3-Oxohexanoyl-CoA. Reaction R01177 (acat2, acat1, acaa2, hadhb, acaa1), as in step 24 of module M00087.
Step 6: 3-Oxohexanoyl-CoA <=> (S)-Hydroxyhexanoyl-CoA. Reaction R04748 (hadh, ehhadh, hadhab), as in step 23 of module M00087.
Step 7: (S)-Hydroxyhexanoyl-CoA <=> trans-Hex-2-enoyl-CoA. Reaction R04749 (echs1, ehhadh, hadhab), as in step 22 of module M00087.
Step 8: trans-Hex-2-enoyl-CoA <=> Hexanoyl-CoA. trans-Hex-2-enoyl-CoA + NADPH + H+ <=> Hexanoyl-CoA + NADP+ (R06985, EC 1.3.1.38). Catalysed by mitochondrial enoyl-[acyl-carrier protein] reductase / trans-2-enoyl-CoA reductase: mecr.
Step 9: Hexanoyl-CoA + Acetyl-CoA <=> 3-Oxooctanoyl-CoA. Reaction R04747 (acaa2, hadhb, acaa1), as in step 20 of module M00087.
Step 10: 3-Oxooctanoyl-CoA <=> (S)-3-Hydroxyoctanoyl-CoA. Reaction R04745 (hadh, ehhadh, hadhab), as in step 19 of module M00087.
Step 11: (S)-3-Hydroxyoctanoyl-CoA <=> trans-Oct-2-enoyl-CoA. Reaction R04746 (echs1, ehhadh, hadhab), as in step 18 of module M00087.
Step 12: trans-Oct-2-enoyl-CoA <=> Octanoyl-CoA. Octanoyl-CoA + NADP+ <=> trans-Oct-2-enoyl-CoA + NADPH + H+ (R03776, EC 1.3.1.38). Catalysed by mitochondrial enoyl-[acyl-carrier protein] reductase / trans-2-enoyl-CoA reductase: mecr.
Step 13: Octanoyl-CoA + Acetyl-CoA <=> 3-Oxodecanoyl-CoA. Reaction R03778 (acaa2, hadhb, acaa1), as in step 16 of module M00087.
Step 14: 3-Oxodecanoyl-CoA <=> (S)-Hydroxydecanoyl-CoA. Reaction R04743 (hadh, ehhadh, hadhab), as in step 15 of module M00087.
Step 15: (S)-Hydroxydecanoyl-CoA <=> trans-Dec-2-enoyl-CoA. Reaction R04744 (echs1, ehhadh, hadhab), as in step 14 of module M00087.
Step 16: trans-Dec-2-enoyl-CoA <=> Decanoyl-CoA. Decanoyl-CoA + NADP+ <=> trans-Dec-2-enoyl-CoA + NADPH + H+ (R04753, EC 1.3.1.38). Catalysed by mitochondrial enoyl-[acyl-carrier protein] reductase / trans-2-enoyl-CoA reductase: mecr.
Step 17: Decanoyl-CoA + Acetyl-CoA <=> 3-Oxododecanoyl-CoA. Reaction R04742 (acaa2, hadhb, acaa1), as in step 12 of module M00087.
Step 18: 3-Oxododecanoyl-CoA <=> (S)-3-Hydroxydodecanoyl-CoA. Reaction R04741 (hadh, ehhadh, hadhab), as in step 11 of module M00087.
Step 19: (S)-3-Hydroxydodecanoyl-CoA <=> 2-trans-Dodecenoyl-CoA. Reaction R04170 (echs1, ehhadh, hadhab), as in step 10 of module M00087.
Step 20: 2-trans-Dodecenoyl-CoA <=> Lauroyl-CoA. Lauroyl-CoA + NADP+ <=> 2-trans-Dodecenoyl-CoA + NADPH + H+ (R03856, EC 1.3.1.38). Catalysed by mitochondrial enoyl-[acyl-carrier protein] reductase / trans-2-enoyl-CoA reductase: mecr.
Step 21: Lauroyl-CoA + Acetyl-CoA <=> 3-Oxotetradecanoyl-CoA. Reaction R03858 (acaa2, hadhb, acaa1), as in step 8 of module M00087.
Step 22: 3-Oxotetradecanoyl-CoA <=> (S)-3-Hydroxytetradecanoyl-CoA. Reaction R04739 (hadh, ehhadh, hadhab), as in step 7 of module M00087.
Step 23: (S)-3-Hydroxytetradecanoyl-CoA <=> trans-Tetradec-2-enoyl-CoA. Reaction R04740 (echs1, ehhadh, hadhab), as in step 6 of module M00087.
Step 24: trans-Tetradec-2-enoyl-CoA <=> Tetradecanoyl-CoA. Tetradecanoyl-CoA + NADP+ <=> trans-Tetradec-2-enoyl-CoA + NADPH + H+ (R03989, EC 1.3.1.38). Catalysed by mitochondrial enoyl-[acyl-carrier protein] reductase / trans-2-enoyl-CoA reductase: mecr.
Step 25: Tetradecanoyl-CoA + Acetyl-CoA <=> 3-Oxopalmitoyl-CoA. Reaction R03991 (acaa2, hadhb, acaa1), as in step 4 of module M00087.
Step 26: 3-Oxopalmitoyl-CoA <=> (S)-3-Hydroxyhexadecanoyl-CoA. Reaction R04737 (hadh, ehhadh, hadhab), as in step 3 of module M00087.
Step 27: (S)-3-Hydroxyhexadecanoyl-CoA <=> trans-Hexadec-2-enoyl-CoA. Reaction R04738 (echs1, ehhadh, hadhab), as in step 2 of module M00087.
Step 28: trans-Hexadec-2-enoyl-CoA <=> Palmitoyl-CoA. Palmitoyl-CoA + NADP+ <=> trans-Hexadec-2-enoyl-CoA + NADPH + H+ (R01278, EC 1.3.1.38). Catalysed by mitochondrial enoyl-[acyl-carrier protein] reductase / trans-2-enoyl-CoA reductase: mecr.

## Cholesterol biosynthesis, FPP => cholesterol (module M00101, complete in this genome)
Step 1: trans,trans-Farnesyl diphosphate <=> Presqualene diphosphate. 2 trans,trans-Farnesyl diphosphate <=> Diphosphate + Presqualene diphosphate (R00702, EC 2.5.1.21). Catalysed by farnesyl-diphosphate farnesyltransferase: fdft1 (111239337).
Step 2: Presqualene diphosphate <=> Squalene. Presqualene diphosphate + NADPH + H+ <=> Diphosphate + Squalene + NADP+ (R02872, EC 2.5.1.21). Catalysed by farnesyl-diphosphate farnesyltransferase: fdft1.
Step 3: Squalene <=> (S)-2,3-Epoxysqualene. Squalene + Oxygen + [Reduced NADPH---hemoprotein reductase] <=> (S)-2,3-Epoxysqualene + [Oxidized NADPH---hemoprotein reductase] + H2O (R02874, EC 1.14.14.17). Catalysed by squalene monooxygenase: sqlea (111227759).
Step 4: (S)-2,3-Epoxysqualene <=> Lanosterol (R03199, EC 5.4.99.7). Catalysed by lanosterol synthase: lss (111218455).
Step 5: Lanosterol <=> 4,4-Dimethyl-5alpha-cholesta-8,14,24-trien-3beta-ol. Lanosterol + 3 [Reduced NADPH---hemoprotein reductase] + 3 Oxygen <=> 4,4-Dimethyl-5alpha-cholesta-8,14,24-trien-3beta-ol + Formate + 3 [Oxidized NADPH---hemoprotein reductase] + 4 H2O (R05640, EC 1.14.14.154). Catalysed by sterol 14alpha-demethylase: cyp51a1 (111222971).
Step 6: 4,4-Dimethyl-5alpha-cholesta-8,14,24-trien-3beta-ol <=> 14-Demethyllanosterol. 14-Demethyllanosterol + NADP+ <=> 4,4-Dimethyl-5alpha-cholesta-8,14,24-trien-3beta-ol + NADPH + H+ (R05639, EC 1.3.1.70). Catalysed by Delta14-sterol reductase: tm7sf2 (111222365); Delta14-sterol reductase (lamin-B receptor): lbr (111216371).
Step 7: 14-Demethyllanosterol <=> 4alpha-Methylzymosterol-4-carboxylate. 14-Demethyllanosterol + 6 Ferrocytochrome b5 + 3 Oxygen + 6 H+ <=> 4alpha-Methylzymosterol-4-carboxylate + 6 Ferricytochrome b5 + 4 H2O (R07509, EC 1.14.18.9). Catalysed by methylsterol monooxygenase: msmo1 (111216644).
Step 8: 4alpha-Methylzymosterol-4-carboxylate <=> 3-Keto-4-methylzymosterol. 4alpha-Methylzymosterol-4-carboxylate + NADP+ <=> 3-Keto-4-methylzymosterol + NADPH + H+ + CO2 (R07494, EC 1.1.1.170). Catalysed by sterol-4alpha-carboxylate 3-dehydrogenase (decarboxylating): nsdhl (111226496).
Step 9: 3-Keto-4-methylzymosterol <=> 4alpha-Methylzymosterol. 3-Keto-4-methylzymosterol + NADPH + H+ <=> 4alpha-Methylzymosterol + NADP+ (R07495, EC 1.1.1.270). Catalysed by 17beta-estradiol 17-dehydrogenase / 3beta-hydroxysteroid 3-dehydrogenase: 111228986, hsd17b7 (111231932).
Step 10: 4alpha-Methylzymosterol <=> 4alpha-Carboxy-5alpha-cholesta-8,24-dien-3beta-ol. 4alpha-Methylzymosterol + 6 Ferrocytochrome b5 + 3 Oxygen + 6 H+ <=> 4alpha-Carboxy-5alpha-cholesta-8,24-dien-3beta-ol + 6 Ferricytochrome b5 + 4 H2O (R12403, EC 1.14.18.9). Catalysed by methylsterol monooxygenase: msmo1.
Step 11: 4alpha-Carboxy-5alpha-cholesta-8,24-dien-3beta-ol <=> Zymosterone. 4alpha-Carboxy-5alpha-cholesta-8,24-dien-3beta-ol + NADP+ <=> Zymosterone + NADPH + H+ + CO2 (R12404, EC 1.1.1.170). Catalysed by sterol-4alpha-carboxylate 3-dehydrogenase (decarboxylating): nsdhl.
Step 12: Zymosterone <=> Zymosterol. Zymosterone + NADPH + H+ <=> Zymosterol + NADP+ (R12405, EC 1.1.1.270). Catalysed by 17beta-estradiol 17-dehydrogenase / 3beta-hydroxysteroid 3-dehydrogenase: 111228986, hsd17b7.
Step 13: Zymosterol <=> 5alpha-Cholest-8-en-3beta-ol. Zymosterol + NADPH + H+ <=> 5alpha-Cholest-8-en-3beta-ol + NADP+ (R07498, EC 1.3.1.72). Catalysed by Delta24-sterol reductase: dhcr24 (111226415).
Step 14: 5alpha-Cholest-8-en-3beta-ol <=> Lathosterol. Lathosterol <=> 5alpha-Cholest-8-en-3beta-ol (R03353, EC 5.3.3.5). Catalysed by cholestenol Delta-isomerase: ebp (111218949).
Step 15: Lathosterol <=> 7-Dehydrocholesterol. Lathosterol + 2 Ferrocytochrome b5 + Oxygen + 2 H+ <=> 7-Dehydrocholesterol + 2 Ferricytochrome b5 + 2 H2O (R07215, EC 1.14.19.20). Catalysed by Delta7-sterol 5-desaturase: 111225164, sc5d (111233090).
Step 16: 7-Dehydrocholesterol <=> Cholesterol. Cholesterol + NAD+ <=> 7-Dehydrocholesterol + NADH + H+ (R01451, EC 1.3.1.21). Catalysed by 7-dehydrocholesterol reductase: dhcr7 (111222421). Alternatively: Cholesterol + NADP+ <=> 7-Dehydrocholesterol + NADPH + H+ (R01456, EC 1.3.1.21). Catalysed by 7-dehydrocholesterol reductase: dhcr7.

## N-glycan precursor biosynthesis (module M00055, complete in this genome)
Step 1: Dolichyl phosphate <=> N-Acetyl-D-glucosaminyldiphosphodolichol. UDP-N-acetyl-alpha-D-glucosamine + Dolichyl phosphate <=> UMP + N-Acetyl-D-glucosaminyldiphosphodolichol (R05969, EC 2.7.8.15). Catalysed by UDP-N-acetylglucosamine--dolichyl-phosphate N-acetylglucosaminephosphotransferase: dpagt1 (111234422).
Step 2: N-Acetyl-D-glucosaminyldiphosphodolichol <=> N,N'-Chitobiosyldiphosphodolichol. UDP-N-acetyl-D-glucosamine + N-Acetyl-D-glucosaminyldiphosphodolichol <=> UDP + N,N'-Chitobiosyldiphosphodolichol (R05970, EC 2.4.1.141). Catalysed by beta-1,4-N-acetylglucosaminyltransferase: zgc:92907 (111232689), alg13 (111237584); beta-1,4-N-acetylglucosaminyltransferase: alg14 (111237624).
Step 3: N,N'-Chitobiosyldiphosphodolichol <=> (GlcNAc)2 (Man)1 (PP-Dol)1. GDP-D-mannose + N,N'-Chitobiosyldiphosphodolichol <=> GDP + G00003 (R05972, EC 2.4.1.142). Catalysed by beta-1,4-mannosyltransferase: alg1 (111217543).
